One subsystem of AGORA 1.03 Corynebacterium kroppenstedtii DSM 44385, a genome-scale metabolic model of Corynebacterium kroppenstedtii DSM 44385: 5 reactions and 7 genes.

1. Cytochrome Cbb3 oxidase (Ubiquinol)
   4 proton [cytosol] + 0.5 O2 [cytosol] + Ubiquinol-8 [cytosol] → Water [cytosol] + 4 proton [extracellular space] + Ubiquinone-8 [cytosol]
   Genes: 645127.4.peg.1448 and 645127.4.peg.733 and 645127.4.peg.736

2. cytochrome-c oxidase (2 protons)
   2 Ferrocytochrome C + 2 proton + 0.5 O2 → 2 Ferricytochrome c + Water  (cytosol)
   Genes: g.2752.peg.1685 or g.2752.peg.398 or g.2752.peg.1128

3. cytochrome-c oxidase (H+/e- = 2), EC 1.9.3.1
   2 Ferrocytochrome C [cytosol] + 6 proton [cytosol] + 0.5 O2 [cytosol] → 2 Ferricytochrome c [cytosol] + Water [cytosol] + 4 proton [extracellular space]
   Genes: g.2752.peg.1128 and unknown gene and g.2752.peg.1685 and g.2752.peg.398

4. Cytochrome oxidase, proton pump (Menaquinol)
   4 proton [cytosol] + Menaquinol 8 [cytosol] + 0.5 O2 [cytosol] → Water [cytosol] + 4 proton [extracellular space] + Menaquinone 8 [cytosol]
   Genes: 645127.4.peg.1448 and 645127.4.peg.733 and 645127.4.peg.736

5. Inorganic Diphosphatase, EC 3.6.1.1
   Water + Diphosphate → proton + 2 hydrogenphosphate  (cytosol)
   Genes: g.2752.peg.598

Genes: 645127.4.peg.1448, 645127.4.peg.733, 645127.4.peg.736, g.2752.peg.1685, g.2752.peg.398, g.2752.peg.1128, g.2752.peg.598

Subsystem: Oxidative phosphorylation